Path2Models BMID000000141168: Methane metabolism
Organism: Acidithiobacillus caldus (strain SM-1)
23 reactions and 54 genes.
The model assigns no subsystems; reactions are grouped by the KEGG pathway of their KEGG reaction, so a group may be only a fragment of its pathway. Arrows are two-way because the pipeline did not curate directions.

reaction | equation | compartment | EC | gene rule | PMID
MNXR2184_i: D-fructose-1,6-bisphosphate D-glyceraldehyde-3-phosphate-lyase (glycerone-phosphate-forming) | D-fructofuranose 1,6-bisphosphate(4-) ⇌ D-glyceraldehyde 3-phosphate + glycerone phosphate | intracellular | 4.1.2.13 | fba [Atc_0075] or ATC_RS07660 [Atc_1531] or MetaCyc_GJBS_76_MONOMER | -
MNXR1537_i: ATP:glycerone phosphotransferase | H(+) + ADP + glycerone phosphate ⇌ ATP + glycerone | intracellular | 2.7.1.29 | dhaL [Atc_0227] or dhaK [Atc_0229] | -
MNXR39694_i: ATP:D-fructose-6-phosphate 1-phosphotransferase | H(+) + D-fructofuranose 1,6-bisphosphate(4-) + ADP ⇌ ATP + beta-D-fructofuranose 6-phosphate(2-) | intracellular | 2.7.1.11 | ATC_RS07670 [Atc_1533] or glpX [Atc_0070] or ATC_RS14335 [Atc_2865] or MetaCyc_GJBS_1557_MONOMER | -
MNXR39683_i: D-Fructose-1,6-bisphosphate 1-phosphohydrolase | H2O + D-fructofuranose 1,6-bisphosphate(4-) ⇌ beta-D-fructofuranose 6-phosphate(2-) + phosphate | intracellular | 3.1.3.11 | glpX [Atc_0070] or ATC_RS14335 [Atc_2865] or ATC_RS07670 [Atc_1533] or MetaCyc_GJBS_70_MONOMER or MetaCyc_GJBS_2915_MONOMER | -
MNXR32268_i: 3-Phosphoserine:2-oxoglutarate aminotransferase | 2-oxoglutarate + O-phospho-L-serine ⇌ 3-phospho-hydroxypyruvate + L-glutamate | intracellular | 2.6.1.52 | serC [Atc_1387] or MetaCyc_GJBS_1409_MONOMER | -
MNXR4184_i: 3-Phospho-D-glycerate:NAD+ 2-oxidoreductase | H(+) + NADH(2-) + 3-phospho-hydroxypyruvate ⇌ 3-phospho-D-glycerate + NAD(+) | intracellular | 1.1.1.95 | MetaCyc_GJBS_1107_MONOMER | -
MNXR4195_i: 2-Phospho-D-glycerate 2,3-phosphomutase | 3-phospho-D-glycerate ⇌ 2-phospho-D-glycerate | intracellular | 5.4.2.1, 5.4.2.4 | gpmI [Atc_1329] or ATC_RS12920 [Atc_2583] or gpmI [Atc_2668] or MetaCyc_GJBS_1351_MONOMER or MetaCyc_GJBS_2628_MONOMER or MetaCyc_GJBS_2713_MONOMER | -
MNXR1898_i: 2-phospho-D-glycerate hydro-lyase (phosphoenolpyruvate-forming) | H2O + phosphoenolpyruvate ⇌ 2-phospho-D-glycerate | intracellular | 4.2.1.11 | eno [Atc_1827] or MetaCyc_GJBS_1856_MONOMER | -
MNXR2200_i: Formate:NAD+ oxidoreductase | formate + NAD(+) ⇌ NADH(2-) + CO(2) | intracellular | 1.2.1.2 | MetaCyc_GJBS_1676_MONOMER | -
MNXR4381_i: phosphate:oxaloacetate carboxy-lyase (adding phosphate;phosphoenolpyruvate-forming) | H(+) + oxaloacetate + phosphate ⇌ CO(2) + H2O + phosphoenolpyruvate | intracellular | 4.1.1.31 | ppc [Atc_1791] | -
MNXR56605_i: pyruvate:ferredoxin 2-oxidoreductase (CoA-acetylating) | H(+) + CO(2) + reduced ferredoxin + acetyl-CoA(4-) ⇌ CoA + oxidized ferredoxin + pyruvate | intracellular | 1.2.7.-, 1.2.7.1 | ATC_RS01370 [Atc_0278] or ATC_RS01375 [Atc_0279] or pdhA [Atc_0280] or ATC_RS04965 [Atc_1002] or ATC_RS06635 [Atc_1325] or ATC_RS06640 [Atc_1326] or ATC_RS06645 [Atc_1327] or ATC_RS11400 [Atc_2277] | -
MNXR4414_i: ATP:pyruvate,water phosphotransferase | H2O + pyruvate + ATP ⇌ 2 H(+) + AMP + phosphoenolpyruvate + phosphate | intracellular | 2.7.9.2 | ppsA [Atc_1330] or pyk [Atc_0074] or pyk [Atc_1530] or ATC_RS12820 [Atc_2563] or MetaCyc_GJBS_1352_MONOMER | -
MNXR6148_i: formate:NADP+ oxidoreductase | formate + NADP(+) ⇌ CO(2) + NADPH | intracellular | 1.2.1.2, 1.2.1.43 | MetaCyc_GJBS_1676_MONOMER | -
MNXR3464_i: (S)-malate:NAD+ oxidoreductase | H(+) + NADH(2-) + oxaloacetate ⇌ NAD(+) + (S)-malate | intracellular | 1.1.1.299, 1.1.1.37, 1.1.1.38 | - | -
MNXR4486_i: O-phospho-L-serine phosphohydrolase | H2O + O-phospho-L-serine ⇌ L-serine + phosphate | intracellular | 3.1.3.2, 3.1.3.26, 3.1.3.3, 3.1.3.8 | serB [Atc_2487] or MetaCyc_GJBS_1723_MONOMER or MetaCyc_GJBS_2529_MONOMER | -
MNXR2619_i: 5,10-Methylenetetrahydrofolate:glycine hydroxymethyltransferase | (6R)-5,10-methylenetetrahydrofolate + H2O + glycine ⇌ L-serine + (6S)-5,6,7,8-tetrahydrofolate | intracellular | 2.1.2.1 | glyA [Atc_0579] or gcvT [Atc_0911] or MetaCyc_GJBS_586_MONOMER | -
MNXR18595_i: 5,10-methylenetetrahydromethanopterin:glycine hydroxymethyltransferase | H2O + glycine + 5,10-methylenetetrahydromethanopterin(3-) ⇌ L-serine + 5,6,7,8-tetrahydromethanopterin(3-) | intracellular | 2.1.2.-, 2.1.2.1 | glyA [Atc_0579] | -
MNXR18594_i: carbon monoxide dehydrogenase/acetyl-CoA synthase (CODH/ACS) | H(+) + acetyl-CoA(4-) + 5,6,7,8-tetrahydromethanopterin(3-) ⇌ CoA + 5-methyl-5,6,7,8-tetrahydromethanopterin + carbon monoxide(1+) | intracellular | 1.2.7.4, 1.2.99.2, 2.1.1.245, 2.3.1.-, 2.3.1.169 | Atc_m021 | -
MNXR5465_i: L-Serine:glyoxylate aminotransferase | L-serine + glyoxylate ⇌ glycine + 3-hydroxypyruvate | intracellular | 2.6.1.45 | glyA [Atc_0579] | -
MNXR390_i: ATP:acetate phosphotransferase | acetyl phosphate(2-) + ADP ⇌ acetate + ATP | intracellular | 2.7.2.1, 2.7.2.15 | ATC_RS06630 [Atc_1324] or MetaCyc_GJBS_1346_MONOMER | -
MNXR453_i: Acetate:CoA ligase (AMP-forming) | diphosphate(3-) + AMP + acetyl-CoA(4-) ⇌ CoA + acetate + ATP | intracellular | 6.2.1.1 | acs [Atc_1528] or MetaCyc_GJBS_1552_MONOMER | -
MNXR36055_i: Coenzyme B:coenzyme M:methanophenazine oxidoreductase | methanophenazine + coenzyme M + Coenzyme B ⇌ CoM-S-S-CoB(4-) + dihydromethanophenazine | intracellular | 1.8.98.1 | ATC_RS11730 [Atc_2347] or ATC_RS11735 [Atc_2348] or ATC_RS11745 [Atc_2350] or ATC_RS11750 [Atc_2351] or ATC_RS11755 [Atc_2352] or ATC_RS11965 [Atc_2393] or ATC_RS12610 [Atc_2523] | -
MNXR4502_i: acetyl-CoA:phosphate acetyltransferase | CoA + acetyl phosphate(2-) ⇌ acetyl-CoA(4-) + phosphate | intracellular | 2.3.1.8 | MetaCyc_GJBS_1558_MONOMER | -